FNEB7-bin-2 (celawson87/reverseEcology): Inositol phosphate metabolism
Organism: an organism or community that the file does not name
6 reactions and 7 genes.
The model file names no subsystems; reactions are grouped by the subsystem or pathway that their identifiers have in BiGG, VMH, KEGG or MetaCyc, so a group may be only a fragment of its pathway.

- H2O + Inositol 1-phosphate => Phosphate + L-Inositol in the cytosol. 1D myo Inositol 1 phosphate phosphohydrolase (EC 3.1.3.25), encoded by FNEB7-bin-2_CDS_2255.
- H2O + Phytate <=> Phosphate + H+ + Inositol 1,2,3,5,6-pentakisphosphate in the cytosol. myo inositol hexakisphosphate 4 phosphohydrolase (EC 3.1.3.26, 3.1.3.62), encoded by FNEB7-bin-2_CDS_1862 or FNEB7-bin-2_CDS_2219 or FNEB7-bin-2_CDS_1755.
- H2O + Inositol 4-phosphate => Phosphate + L-Inositol in the cytosol. 1D myo Inositol 4 phosphate phosphohydrolase (EC 3.1.3.25), encoded by FNEB7-bin-2_CDS_2255.
- 2-Inosose => H2O + DKDI in the cytosol. 2,4,6/3,5-Pentahydroxycyclohexanone hydro-lyase (EC 4.2.1.44), encoded by FNEB7-bin-2_CDS_1695.
- H2O + DKDI => H+ + 5-Deoxy glucuronic acid in the cytosol. 3D 3 54 Trihydroxycyclohexane 1 2 dione acylhydrolase decyclizing (EC 3.7.1.-, 3.7.1.22), encoded by FNEB7-bin-2_CDS_1694.
- 5-Deoxy glucuronic acid <=> DKH in the cytosol. 5 Deoxy glucuranate isomerase (EC 5.3.1.-), encoded by FNEB7-bin-2_CDS_1693.